Toluene degradation in Aliivibrio salmonicida (strain LFI1238)
Subsystem of Path2Models BMID000000141754, a genome-scale metabolic model of Aliivibrio salmonicida (strain LFI1238). It holds 1 reaction and 1 gene.
The model assigns no subsystems; reactions are grouped by the KEGG pathway of their KEGG reaction, so a group may be only a fragment of its pathway. Arrows are two-way because the pipeline did not curate directions.

reaction | equation | compartment | EC | gene rule | PMID
MNXR15357_i: Toluene,NADPH:oxogen oxidoreductase (3-hydroxylating) | H2O + 3-phenylphenol + NADP(+) <=> H(+) + dioxygen + NADPH + toluene | intracellular | 1.14.13.- | VSAL_I1895 | -